One subsystem of AGORA 1.03 Parabacteroides goldsteinii dnLKV18, a genome-scale metabolic model of Parabacteroides goldsteinii dnLKV18: 14 reactions and 17 genes.

- 2 ATP + L-glutamine + H2O + Bicarbonate => 2 ADP + Carbamoyl phosphate + L-glutamate(1-) + 2 H+ + phosphate in the cytosol. Carbamoyl-Phosphate Synthase (Glutamine-Hydrolysing) (EC 6.3.5.5), encoded by 1235789.3.peg.137 or 1235789.3.peg.138 or 1235789.3.peg.4939.
- L-aspartate(1-) + Carbamoyl phosphate => N-Carbamoyl-L-aspartate + H+ + phosphate in the cytosol. aspartate carbamoyltransferase (EC 2.1.3.2), encoded by 1235789.3.peg.1310.
- (S)-dihydroorotate + H2O <=> N-Carbamoyl-L-aspartate + H+ in the cytosol. Dihydroorotase (EC 3.5.2.3), encoded by 1235789.3.peg.462.
- ATP + L-glutamine + H2O + UTP => ADP + CTP + L-glutamate(1-) + 2 H+ + phosphate in the cytosol. CTP Synthase (Glutamine) (EC 6.3.4.2), encoded by 1235789.3.peg.4746.
- (S)-dihydroorotate + Ubiquinone-8 => Orotate + Ubiquinol-8 in the cytosol. dihydoorotic acid dehydrogenase (quinone8), encoded by 1235789.3.peg.835 or 1235789.3.peg.836.
- Orotate + 5-Phospho-alpha-D-ribose 1-diphosphate => Orotidine 5-phosphate + Diphosphate in the cytosol. Orotidine-5-phosphate pyrophosphate phosphoribosyltransferase, encoded by 1235789.3.peg.2949.
- H+ + Orotidine 5-phosphate => CO2 + UMP in the cytosol. Orotidine-5-Phosphate Decarboxylase (EC 4.1.1.23), encoded by 1235789.3.peg.5271.
- (S)-dihydroorotate + Menaquinone 8 => Menaquinol 8 + Orotate in the cytosol. dihydroorotic acid (menaquinone-8), encoded by 1235789.3.peg.835 or 1235789.3.peg.836.
- GTP + Thymidine => dTMP + GDP + H+ in the cytosol. thymidine kinase GTPThymidine, no gene assigned.
- ATP + Uridine => ADP + H+ + UMP in the cytosol. Uridine Kinase (ATP:Uridine) (EC 2.7.1.213, 2.7.1.48), encoded by g.31352.CDS.4061.
- GTP + Uridine => GDP + H+ + UMP in the cytosol. uridine kinase (GTP:Uridine) (EC 2.7.1.48), encoded by g.31352.CDS.4061.
- ITP(3-) + Uridine => H+ + IDP(3-) + UMP in the cytosol. Urik3 (EC 2.7.1.48), encoded by g.31352.CDS.4061.
- dTTP + Uridine => dTDP + H+ + UMP in the cytosol. uridine kinase (dTTP:Uridine), no gene assigned.
- alpha-D-Ribose 5-phosphate + uracil <=> H2O + Pseudouridine 5-phosphate in the cytosol. yUMP synthetase, encoded by (g.31352.CDS.2818 and g.31352.CDS.5315) or (g.31352.CDS.2261 and unknown genes and g.31352.CDS.5221 and g.31352.CDS.5244 and g.31352.CDS.2899).

Genes: 1235789.3.peg.1310, 1235789.3.peg.137, 1235789.3.peg.138, 1235789.3.peg.4939, 1235789.3.peg.4746, 1235789.3.peg.835, 1235789.3.peg.836, 1235789.3.peg.462, 1235789.3.peg.5271, 1235789.3.peg.2949, g.31352.CDS.4061, g.31352.CDS.2818, g.31352.CDS.5315, g.31352.CDS.2261, g.31352.CDS.5221, g.31352.CDS.5244, g.31352.CDS.2899

Subsystem: Pyrimidine synthesis